A KEGG organism pathway
Organism: Streptococcus equi subsp. equi 4047 (Prokaryotes > Bacteria > Bacilli > Streptococcus)
Derived from the reference map by orthology, which does not show that the pathway is active here.

Reactions:
- Benzoyl phosphate => Benzoate. Benzoyl phosphate + H2O <=> Benzoate + Orthophosphate (R01421, EC 3.6.1.7). Catalysed by acylphosphatase: SEQ_1877.
- Benzamide => Benzoate. Benzamide + H2O <=> Benzoate + Ammonia (R05590, EC 3.5.1.4). Catalysed by amidase: SEQ_1347.
- 3-Hydroxy-5-oxohexanoate => 3-Hydroxy-5-oxohexanoyl-CoA. 3-Hydroxy-5-oxohexanoate + Acetyl-CoA <=> 3-Hydroxy-5-oxohexanoyl-CoA + Acetate (R07832, EC 2.8.3.8). Catalysed by acetate CoA/acetoacetate CoA-transferase alpha subunit: SEQ_1626; acetate CoA/acetoacetate CoA-transferase beta subunit: SEQ_1625.

Name of this pathway: Aminobenzoate degradation - Streptococcus equi subsp. equi 4047
KEGG pathway seu00627
Class: Metabolism > Xenobiotics biodegradation and metabolism
